# Cyanoamino acid metabolism - Cutibacterium acnes KPA171202
KEGG pathway pac00460
Organism: Cutibacterium acnes KPA171202 (Prokaryotes > Bacteria > Actinomycetota > Cutibacterium)
Genes are placed on KEGG's reference pathway by orthology. The organism may not use every step.
Class: Metabolism > Metabolism of other amino acids

## Reactions
L-Asparagine => L-Aspartate. L-Asparagine + H2O <=> L-Aspartate + Ammonia (R00485, EC 3.5.1.1). Catalysed by L-asparaginase: PPA0367; L-asparaginase / beta-aspartyl-peptidase: PPA2114.
Glycine <=> L-Serine. 5,10-Methylenetetrahydrofolate + Glycine + H2O <=> Tetrahydrofolate + L-Serine (R00945, EC 2.1.2.1). Catalysed by glycine hydroxymethyltransferase: PPA0369.
